A KEGG organism pathway
Organism: Mycoplasma haemofelis Ohio2 (Prokaryotes > Bacteria > Mycoplasmatota > Mycoplasma)
Projected from a reference pathway through KEGG orthologs, so not all of it need apply to this organism.
Only part of this genome's gene assignments is listed here.

Reaction sequence 1 (genes listed for only part of it)
1) L-Methionine => S-Adenosyl-L-methionine. Orthophosphate + Diphosphate + S-Adenosyl-L-methionine <=> ATP + L-Methionine + H2O (R00177, EC 2.5.1.6). Catalysed by S-adenosylmethionine synthetase: metK (MHF_1583).
2) S-Adenosyl-L-methionine => S-Adenosyl-L-homocysteine. S-Adenosyl-L-methionine + DNA cytosine <=> S-Adenosyl-L-homocysteine + 5-Methylcytosine in DNA (R04858, EC 2.1.1.37). Catalysed by DNA (cytosine-5)-methyltransferase 1: MHF_1273, MHF_1319.
3) S-Adenosyl-L-homocysteine => L-Homocysteine. Reaction R00192.
4) L-Serine + L-Homocysteine => L-Cystathionine. Reaction R01290.

Further reactions
* Mercaptopyruvate => 3-Mercaptolactate. 3-Mercaptolactate + NAD+ <=> Mercaptopyruvate + NADH + H+ (R03104, EC 1.1.1.27). Catalysed by L-lactate dehydrogenase: ldh (MHF_0070).

This pathway is Cysteine and methionine metabolism - Mycoplasma haemofelis Ohio2.
KEGG pathway mhf00270
Class: Metabolism > Amino acid metabolism
